Terpenoid backbone biosynthesis in Brachyspira pilosicoli B2904
Subsystem of AGORA2 Brachyspira pilosicoli B2904, a genome-scale metabolic model of Brachyspira pilosicoli B2904, version 2.01. It holds 14 reactions and 8 genes.

- Glyceraldehyde 3-phosphate + H+ + Pyruvate -> CO2 + 1-deoxy-D-xylulose 5-phosphate in the cytosol. 1-deoxy-D-xylulose 5-phosphate synthase (EC 4.1.3.37), encoded by 1133568.3.1345.peg.
- 1-deoxy-D-xylulose 5-phosphate + H+ + NADPH <-> 2-C-methyl-D-erythritol 4-phosphate + NADP+ in the cytosol. 1-deoxy-D-xylulose reductoisomerase, reversible (EC 1.1.1.267), encoded by g.24488.CDS.1043.
- 2-C-methyl-D-erythritol 4-phosphate + CTP + H+ -> 4-(cytidine 5-diphospho)-2-C-methyl-D-erythritol + Diphosphate in the cytosol. 2-C-methyl-D-erythritol 4-phosphate cytidylyltransferase (EC 2.7.7.60), encoded by g.24488.CDS.2019.
- 4-(cytidine 5-diphospho)-2-C-methyl-D-erythritol + ATP -> 2-phospho-4-(cytidine 5-diphospho)-2-C-methyl-D-erythritol + ADP + H+ in the cytosol. 4-(cytidine 5-diphospho)-2-C-methyl-D-erythritol kinase (EC 2.7.1.148), encoded by g.24488.CDS.2468.
- 2-phospho-4-(cytidine 5-diphospho)-2-C-methyl-D-erythritol -> 2-C-methyl-D-erythritol 2,4-cyclodiphosphate + CMP in the cytosol. 2-C-methyl-D-erythritol 2,4-cyclodiphosphate synthase (EC 4.6.1.12), encoded by g.24488.CDS.388.
- 2-C-methyl-D-erythritol 2,4-cyclodiphosphate + NADH -> 1-hydroxy-2-methyl-2-(E)-butenyl 4-diphosphate + H2O + NAD+ in the cytosol. 2C-methyl-D-erythritol 2,4 cyclodiphosphate dehydratase (EC 1.17.7.1), encoded by g.24488.CDS.536.
- 1-hydroxy-2-methyl-2-(E)-butenyl 4-diphosphate + H+ + NADH -> Dimethylallyl diphosphate + H2O + NAD+ in the cytosol. 1-hydroxy-2-methyl-2-(E)-butenyl 4-diphosphate reductase (dmpp) (EC 1.17.1.2), encoded by g.24488.CDS.1666.
- 1-hydroxy-2-methyl-2-(E)-butenyl 4-diphosphate + H+ + NADPH <-> Dimethylallyl diphosphate + H2O + NADP+ in the cytosol. 4-hydroxy-3-methylbut-2-enyl diphosphate reductase (NADP), reversible (EC 1.17.1.2), encoded by g.24488.CDS.1666.
- 1-hydroxy-2-methyl-2-(E)-butenyl 4-diphosphate + H+ + NADH -> H2O + Isopentenyl diphosphate + NAD+ in the cytosol. 1-hydroxy-2-methyl-2-(E)-butenyl 4-diphosphate reductase (ipdp) (EC 1.17.1.2), encoded by g.24488.CDS.1666.
- 2-trans,6-trans,10-trans-geranylgeranyl diphosphate(3-) + Isopentenyl diphosphate -> all-trans-Pentaprenyl diphosphate + Diphosphate in the cytosol. geranylgeranyltranstransferase (EC 2.5.1.81), encoded by g.24488.CDS.637.
- Isopentenyl diphosphate + all-trans-Pentaprenyl diphosphate -> all-trans-Hexaprenyl diphosphate + Diphosphate in the cytosol. trans-pentaprenyltranstransferase (EC 2.5.1.90), encoded by g.24488.CDS.637.
- all-trans-Hexaprenyl diphosphate + Isopentenyl diphosphate -> all-trans-Heptaprenyl diphosphate + Diphosphate in the cytosol. trans-hexaprenyltranstransferase (EC 2.5.1.30), encoded by g.24488.CDS.637.
- all-trans-Heptaprenyl diphosphate + Isopentenyl diphosphate -> all-trans-Octaprenyl diphosphate + Diphosphate in the cytosol. all-trans-Heptaprenyltransferase (EC 2.5.1.90), encoded by g.24488.CDS.637.
- 1-hydroxy-2-methyl-2-(E)-butenyl 4-diphosphate + H+ + NADPH -> H2O + Isopentenyl diphosphate + NADP+ in the cytosol. isopentenyl-diphosphateNAD(P)+ oxidoreductase (EC 1.17.1.2), encoded by g.24488.CDS.1666.

Genes: g.24488.CDS.2468, g.24488.CDS.1666, g.24488.CDS.1043, 1133568.3.1345.peg, g.24488.CDS.637, g.24488.CDS.536, g.24488.CDS.388, g.24488.CDS.2019